LR_RA_Cellulose (itsamit/BovineGut): Ether lipid metabolism
Organism: an organism or community that the file does not name
4 reactions and 3 genes.
The model file names no subsystems; reactions are grouped by the subsystem or pathway that their identifiers have in BiGG, VMH, KEGG or MetaCyc, so a group may be only a fragment of its pathway.

reaction | equation | compartment | EC | gene rule | PMID
rxn07261 | Plasmenylethanolamine + CMP + 2 H+ <=> CDPethanolamine + 1-Alkenyl-2-acylglycerol | c0ra | 2.7.8.1 | fig|6666666.1104744.peg.362 or fig|6666666.1104744.peg.3300 | -
CDPethanolamine 1 alkyl 2 acylglycerol ethanolaminephosphotransferase | 1-Alkyl-2-acylglycerol + CDPethanolamine <=> 1-Alkyl-2-acylglycerophosphoethanolamine + CMP + 2 H+ | c0ra | 2.7.8.1 | fig|6666666.1104744.peg.3300 or fig|6666666.1104744.peg.362 | -
rxn07261 | Plasmenylethanolamine + CMP + 2 H+ <=> CDPethanolamine + 1-Alkenyl-2-acylglycerol | c0lr | 2.7.8.1 | fig|6666666.1104740.peg.304 | -
CDPethanolamine 1 alkyl 2 acylglycerol ethanolaminephosphotransferase | 1-Alkyl-2-acylglycerol + CDPethanolamine <=> 1-Alkyl-2-acylglycerophosphoethanolamine + CMP + 2 H+ | c0lr | 2.7.8.1 | fig|6666666.1104740.peg.304 | -

Genes: fig|6666666.1104744.peg.362, fig|6666666.1104744.peg.3300, fig|6666666.1104740.peg.304